AGORA2 Streptococcus pneumoniae 5787 06: Cholesterol metabolism
Organism: Streptococcus pneumoniae 5787 06
3 reactions and 2 genes.

1. Dimethylallyltranstransferase, EC 2.5.1.1
   Dimethylallyl diphosphate + Isopentenyl diphosphate => Geranyl diphosphate + Diphosphate  (cytosol)
   Genes: unknown gene and SPAR125_RS08765 and unknown genes

2. Geranyltranstransferase, EC 2.5.1.10
   Geranyl diphosphate + Isopentenyl diphosphate => Farnesyl diphosphate + Diphosphate  (cytosol)
   Genes: unknown gene and SPAR125_RS08765 and unknown genes

3. Farnesyltranstransferase (Trans, Trans, Cis-Geranylgeranyl Diphosphate-Generating), EC 2.5.1.-
   Farnesyl diphosphate + Isopentenyl diphosphate => Diphosphate + trans,trans,cis-Geranylgeranyl diphosphate  (cytosol)
   Genes: SPAR125_RS04570